One subsystem of AGORA 1.03 Bradyrhizobium japonicum USDA 6, a genome-scale metabolic model of Bradyrhizobium japonicum USDA 6: 39 reactions and 82 genes.

1. 3-hydroxyisobutyryl-CoA hydrolase, EC 3.1.2.4
   (S)-3-Hydroxyisobutyryl-CoA + H2O → 3-hydroxy-2-methylpropanoate + CoA + H+  (cytosol)
   Genes: g.23376.CDS.5589 or g.23376.CDS.5589

2. 3 hydroxyisobutyrate dehydrogenase
   3-hydroxy-2-methylpropanoate + NAD+ → 2-methyl-3-oxopropanoate + H+ + NADH  (cytosol)
   Genes: (g.23376.CDS.3642 or g.23376.CDS.1008 or g.23376.CDS.5983 or g.23376.CDS.5668) or (g.23376.CDS.8112 or g.23376.CDS.1505 or g.23376.CDS.1486 or g.23376.CDS.8473 or g.23376.CDS.2018 or g.23376.CDS.8690 or g.23376.CDS.7175) or (g.23376.CDS.5983 or g.23376.CDS.5668 or g.23376.CDS.1008 or g.23376.CDS.3642)

3. methylmalonate-semialdehyde dehydrogenase, EC 1.2.1.27
   2-methyl-3-oxopropanoate + CoA + NAD+ → CO2 + NADH + Propanoyl-CoA  (cytosol)
   Genes: g.23376.CDS.5331 or g.23376.CDS.7333

4. dihydroxy-acid dehydratase (2,3-dihydroxy-3-methylbutanoate), EC 4.2.1.9
   (R)-2,3-Dihydroxy-3-methylbutanoate → 3-methyl-2-oxobutanoate + H2O  (cytosol)
   Genes: 1037409.3.peg.329 or 1037409.3.peg.3618 or 1037409.3.peg.4991 or 1037409.3.peg.5191 or 1037409.3.peg.6993

5. 3-methyl-2-oxobutanoate synthase
   3-Carboxy-3-hydroxy-4-methylpentanoate + CoA + H+ ⇌ 3-methyl-2-oxobutanoate + Acetyl-CoA + H2O  (cytosol)
   Genes: 1037409.3.peg.3046

6. 2-oxoisovalerate dehydrogenase (acylating; 3-methyl-2-oxobutanoate), EC 1.2.1.25
   3-methyl-2-oxobutanoate + CoA + NAD+ → CO2 + isobutyryl-CoA(4-) + NADH  (cytosol)

7. acyl-CoA dehydrogenase (Isobutiryl-CoA), EC 1.3.99.2
   2 isobutyryl-CoA(4-) + O2 → 2 2-Methylprop-2-enoyl-CoA + 2 H2O  (cytosol)
   Genes: g.23376.CDS.6533 or g.23376.CDS.5189 or g.23376.CDS.7084 or g.23376.CDS.3014 or g.23376.CDS.2242 or g.23376.CDS.2891 or g.23376.CDS.725 or g.23376.CDS.439 or g.23376.CDS.1293 or g.23376.CDS.5587 or g.23376.CDS.2324

8. 2-methylpropanoyl-coa[c]:enzyme N6-(dihydrolipoyl)lysine
   dihydrolipoamide + isobutyryl-CoA(4-) ⇌ S-(2-Methylpropanoyl)-dihydrolipoamide + CoA  (cytosol)
   Genes: g.23376.CDS.5442

9. Valine Transaminase, EC 2.6.1.42, 2.6.1.6
   2-Oxoglutarate + L-valine ⇌ 3-methyl-2-oxobutanoate + L-glutamate(1-)  (cytosol)
   Genes: 1037409.3.peg.1852 or 1037409.3.peg.237

10. Valine-pyruvate aminotransferase, reversible, EC 2.6.1.66
   pyruvate + L-valine ⇌ 3-methyl-2-oxobutanoate + L-alanine  (cytosol)
   Genes: 1037409.3.peg.7245

11. Isoleucine Transaminase, EC 2.6.1.42
   2-Oxoglutarate + L-isoleucine ⇌ 3-methyl-2-oxopentanoate + L-glutamate(1-)  (cytosol)
   Genes: 1037409.3.peg.1852 or 1037409.3.peg.237

12. 2-oxoisovalerate dehydrogenase (acylating; 3-methyl-2-oxopentanoate), EC 1.2.1, 1.2.1.25
   3-methyl-2-oxopentanoate + CoA + NAD+ → 2-methylbutanoyl-CoA(4-) + CO2 + NADH  (cytosol)

13. (S)-2-methylbutanoyl-CoA:enzyme N6-(dihydrolipoyl)lysine S-(2-methylbutanoyl)transferase
   2-methylbutanoyl-CoA(4-) + dihydrolipoamide ⇌ S-(2-Methylbutanoyl)-dihydrolipoamide + CoA  (cytosol)
   Genes: g.23376.CDS.5442

14. 3-methylbutanoyl-CoA:enzyme N6-(dihydrolipoyl)lysine
   dihydrolipoamide + Isovaleryl-CoA ⇌ S-(2-Methylbutanoyl)-dihydrolipoamide + CoA  (cytosol)
   Genes: g.23376.CDS.5442

15. (S)-2-methylbutanoyl-CoA:oxygen 2,3-oxidoreductase, EC 1.3.99.2
   2 2-methylbutanoyl-CoA(4-) + O2 → 2 2-methylcrotonoyl-CoA(4-) + 2 H2O  (cytosol)
   Genes: (g.23376.CDS.1431 or g.23376.CDS.1732 or g.23376.CDS.6448) or (g.23376.CDS.5587 or g.23376.CDS.2324 or g.23376.CDS.1293 or g.23376.CDS.439 or g.23376.CDS.725 or g.23376.CDS.2891 or g.23376.CDS.3014 or g.23376.CDS.2242 or g.23376.CDS.6533 or g.23376.CDS.7084 or g.23376.CDS.5189)

16. Leucine Transaminase, EC 2.6.1.42, 2.6.1.6, 2.6.1.67
   2-Oxoglutarate + L-leucine ⇌ 4-methyl-2-oxopentanoate + L-glutamate(1-)  (cytosol)
   Genes: 1037409.3.peg.1852 or 1037409.3.peg.237

17. 2-oxoisovalerate dehydrogenase (acylating; 4-methyl-2-oxopentaoate), EC 1.2.1, 1.2.1.25
   4-methyl-2-oxopentanoate + CoA + NAD+ ⇌ CO2 + Isovaleryl-CoA + NADH  (cytosol)

18. 3-Methylbutanoyl-CoA:(acceptor) 2,3-oxidoreductase
   FAD + Isovaleryl-CoA ⇌ 3-methylbut-2-enoyl-CoA(4-) + FADH2  (cytosol)
   Genes: g.23376.CDS.5587 or g.23376.CDS.6238 or g.23376.CDS.6872

19. Methylcrotonyl-CoA carboxylase
   3-methylbut-2-enoyl-CoA(4-) + ATP + Bicarbonate ⇌ trans-3-methylglutaconyl-CoA(5-) + ADP + H+ + phosphate  (cytosol)
   Genes: g.23376.CDS.5350 or (unknown gene and g.23376.CDS.5433)

20. (S)-3-Hydroxy-3-methylglutaryl-CoA hydro-lyase
   Hydroxymethylglutaryl-CoA ⇌ trans-3-methylglutaconyl-CoA(5-) + H2O  (cytosol)
   Genes: g.23376.CDS.843 or g.23376.CDS.843

21. citramalate synthase
   Acetyl-CoA + H2O + pyruvate → (R)-2-Methylmalate + CoA + H+  (cytosol)
   Genes: 1037409.3.peg.6114

22. 3-isopropylmalate dehydrogenase (EC 1.1.1.85)
   3-Carboxy-2-hydroxy-4-methylpentanoate + NAD+ ⇌ 3-Carboxy-4-methyl-2-oxopentanoate + H+ + NADH  (cytosol)
   Genes: 1037409.3.peg.370 or 1037409.3.peg.478 or 1037409.3.peg.7042 or 1037409.3.peg.7091

23. 2-Oxo-4-methyl-3-carboxypentanoate decarboxylation, EC 1.1.1.85
   3-Carboxy-4-methyl-2-oxopentanoate + H+ → 4-methyl-2-oxopentanoate + CO2  (cytosol)
   Genes: g.23376.CDS.7608 or g.23376.CDS.7108 or g.23376.CDS.849 or g.23376.CDS.216

24. 3-isopropylmalate dehydratase, EC 4.2.1.33
   3-Carboxy-2-hydroxy-4-methylpentanoate ⇌ 2-Isopropylmaleate + H2O  (cytosol)
   Genes: 1037409.3.peg.371 or 1037409.3.peg.372 or 1037409.3.peg.3948 or 1037409.3.peg.3949 or 1037409.3.peg.457 or 1037409.3.peg.466

25. 2-isopropylmalate hydratase, EC 4.2.1.33
   2-Isopropylmaleate + H2O ⇌ 3-Carboxy-3-hydroxy-4-methylpentanoate  (cytosol)
   Genes: (g.23376.CDS.4883 or g.23376.CDS.558 or g.23376.CDS.494) or (g.23376.CDS.724 or g.23376.CDS.402 or g.23376.CDS.4110) or ((g.23376.CDS.558 or g.23376.CDS.494 or g.23376.CDS.4883) and (g.23376.CDS.4110 or g.23376.CDS.402 or g.23376.CDS.724))

26. ketol-acid reductoisomerase (2,3-dihydroxy-3-methylbutanoate), EC 1.1.1.383, 1.1.1.86
   (R)-2,3-Dihydroxy-3-methylbutanoate + NADP+ ⇌ (S)-2-Acetolactate + H+ + NADPH  (cytosol)
   Genes: 1037409.3.peg.2966

27. 2-Acetolactate pyruvate-lyase (carboxylating), EC 2.2.1.6
   (S)-2-Acetolactate + Thiamine diphosphate ⇌ Hydroxy ethyl Thiamin diphosphate + pyruvate  (cytosol)
   Genes: 1037409.3.peg.2959 or 1037409.3.peg.2962 or 1037409.3.peg.6699

28. (S)-2-Aceto-2-hydroxybutanoate pyruvate-lyase (carboxylating)
   2-Oxobutanoate + Hydroxy ethyl Thiamin diphosphate ⇌ (S)-2-Aceto-2-hydroxybutanoate + Thiamine diphosphate  (cytosol)
   Genes: 1037409.3.peg.2959 or 1037409.3.peg.2962 or 1037409.3.peg.6699

29. (S)-2-Aceto-2-hydroxybutanoate isomerase
   (S)-2-Aceto-2-hydroxybutanoate ⇌ (R)-3-Hydroxy-3-methyl-2-oxopentanoate  (cytosol)
   Genes: g.23376.CDS.3847 or g.23376.CDS.3847

30. (R)-2,3-Dihydroxy-3-methylpentanoate:NADP+ oxidoreductase
   (R)-2,3-Dihydroxy-3-methylpentanoate + NADP+ ⇌ (R)-3-Hydroxy-3-methyl-2-oxopentanoate + H+ + NADPH  (cytosol)
   Genes: g.23376.CDS.3847 or g.23376.CDS.3847

31. ketol-acid reductoisomerase (2-Acetolactate), EC 1.1.1.86
   (S)-2-Aceto-2-hydroxybutanoate + H+ + NADPH ⇌ (R)-2,3-Dihydroxy-3-methylpentanoate + NADP+  (cytosol)
   Genes: 1037409.3.peg.2966

32. Dihydroxy-acid dehydratase (2,3-dihydroxy-3-methylpentanoate), EC 4.2.1.9
   (R)-2,3-Dihydroxy-3-methylpentanoate → 3-methyl-2-oxopentanoate + H2O  (cytosol)
   Genes: 1037409.3.peg.329 or 1037409.3.peg.3618 or 1037409.3.peg.4991 or 1037409.3.peg.5191 or 1037409.3.peg.6993

33. pyruvatethiamin diphosphate acetaldehydetransferase
   H+ + pyruvate + Thiamine diphosphate → CO2 + Hydroxy ethyl Thiamin diphosphate  (cytosol)
   Genes: 1037409.3.peg.2959 or 1037409.3.peg.2962 or 1037409.3.peg.6699

34. Lipoamide synthase
   S-Acetyldihydrolipoamide + Thiamine diphosphate → Hydroxy ethyl Thiamin diphosphate + lipoamide  (cytosol)
   Genes: g.23376.CDS.7853 or (g.23376.CDS.5817 and g.23376.CDS.5677)

35. (S)-2-Acetolactate isomerase
   (S)-2-Acetolactate ⇌ 2-Oxo-3-hydroxyisovalerate  (cytosol)
   Genes: g.23376.CDS.3847

36. ketol-acid reductoisomerase (2,3-dihydroxy-3-methylbutanoate)
   (R)-2,3-Dihydroxy-3-methylbutanoate + NADP+ ⇌ 2-Oxo-3-hydroxyisovalerate + H+ + NADPH  (cytosol)
   Genes: 1037409.3.peg.2966

37. 2-Methylacetyl-CoA thiolase, EC 2.3.1.16, 2.3.1.9
   2-methylacetoacetyl-CoA(4-) + CoA → Acetyl-CoA + Propanoyl-CoA  (cytosol)
   Genes: g.23376.CDS.7303 or g.23376.CDS.8782 or g.23376.CDS.8575 or g.23376.CDS.5949 or g.23376.CDS.6466 or g.23376.CDS.1108 or g.23376.CDS.3550 or g.23376.CDS.1627

38. methylmalonate-semialdehyde dehydrogenase (malonic semialdehyde), EC 1.2.1, 1.2.1.18, 1.2.1.27
   CoA + 3-oxopropanoate + NAD+ → Acetyl-CoA + CO2 + NADH  (cytosol)
   Genes: g.23376.CDS.7333 or g.23376.CDS.5331

39. 3-oxoacid CoA-transferase (Succinyl-CoA: acetoacetate), EC 2.8.3.5
   acetoacetate + Succinyl-CoA → Acetoacetyl-CoA + Succinate  (cytosol)
   Genes: g.23376.CDS.2088 or g.23376.CDS.2850

Genes: g.23376.CDS.3847, g.23376.CDS.5442, g.23376.CDS.5589, 1037409.3.peg.3046, 1037409.3.peg.2959, 1037409.3.peg.2962, 1037409.3.peg.6699, g.23376.CDS.1431, g.23376.CDS.1732, g.23376.CDS.6448, g.23376.CDS.5587, g.23376.CDS.2324, g.23376.CDS.1293, g.23376.CDS.439, g.23376.CDS.725, g.23376.CDS.2891, g.23376.CDS.3014, g.23376.CDS.2242, g.23376.CDS.6533, g.23376.CDS.7084, g.23376.CDS.5189, g.23376.CDS.6238, g.23376.CDS.6872, 1037409.3.peg.6114, 1037409.3.peg.329, 1037409.3.peg.3618, 1037409.3.peg.4991, 1037409.3.peg.5191, 1037409.3.peg.6993, g.23376.CDS.3642, g.23376.CDS.1008, g.23376.CDS.5983, g.23376.CDS.5668, g.23376.CDS.8112, g.23376.CDS.1505, g.23376.CDS.1486, g.23376.CDS.8473, g.23376.CDS.2018, g.23376.CDS.8690, g.23376.CDS.7175, 1037409.3.peg.1852, 1037409.3.peg.237, 1037409.3.peg.370, 1037409.3.peg.478, 1037409.3.peg.7042, 1037409.3.peg.7091, 1037409.3.peg.371, 1037409.3.peg.372, 1037409.3.peg.3948, 1037409.3.peg.3949, 1037409.3.peg.457, 1037409.3.peg.466, g.23376.CDS.4883, g.23376.CDS.558, g.23376.CDS.494, g.23376.CDS.724, g.23376.CDS.402, g.23376.CDS.4110, 1037409.3.peg.2966, g.23376.CDS.7853, g.23376.CDS.5817, g.23376.CDS.5677, g.23376.CDS.7303, g.23376.CDS.8782, g.23376.CDS.8575, g.23376.CDS.5949, g.23376.CDS.6466, g.23376.CDS.1108, g.23376.CDS.3550, g.23376.CDS.1627, g.23376.CDS.5350, g.23376.CDS.5433, g.23376.CDS.843, g.23376.CDS.5331, g.23376.CDS.7333, g.23376.CDS.2088, g.23376.CDS.2850, g.23376.CDS.7608, g.23376.CDS.7108, g.23376.CDS.849, g.23376.CDS.216, 1037409.3.peg.7245

Subsystem: Valine, leucine, and isoleucine metabolism